One subsystem of KBase model GCF_000019785.1, a genome-scale metabolic model of Leptothrix cholodnii SP-6: 29 reactions and 19 genes.
The model file names no subsystems; reactions are grouped by the subsystem or pathway that their identifiers have in BiGG, VMH, KEGG or MetaCyc, so a group may be only a fragment of its pathway.

reaction | equation | compartment | EC | gene rule | PMID
biotin-carboxyl-carrier-protein:carbon-dioxide ligase (ADP-forming) | ATP + H2CO3 + Holo-[carboxylase] <=> ADP + Phosphate + H+ + Carboxybiotin-carboxyl-carrier protein | cytosol | 6.3.4.14 | LCHO_RS19850 and LCHO_RS19845 | -
Dodecanoyl-[acyl-carrier protein]:malonyl-CoA C-acyltransferase(decarboxylating, oxoacyl- and enoyl-reducing) | NADH + 2 H+ + (2E)-Dodecenoyl-[acp] => NAD + Dodecanoyl-ACP | cytosol | 1.3.1.9, 2.3.1.86 | LCHO_RS08495 and LCHO_RS13985 | -
dodecanoyl-[acyl-carrier-protein]:malonyl-[acyl-carrier-protein] C-acyltransferase (decarboxylating) | Dodecanoyl-ACP + Malonyl-acyl-carrierprotein- => CO2 + 3-oxotetradecanoyl-acp + ACP | cytosol | 2.3.1.179, 2.3.1.180, 2.3.1.41 | LCHO_RS03075 and LCHO_RS03055 | -
(3R)-3-Hydroxytetradecanoyl-[acyl-carrier-protein]:NADP+ oxidoreductase | NADP + HMA <=> NADPH + 3-oxotetradecanoyl-acp | cytosol | 1.1.1.100, 2.3.1.85, 2.3.1.86 | LCHO_RS06120 and LCHO_RS03065 and LCHO_RS04090 and LCHO_RS21260 and LCHO_RS04125 and LCHO_RS19815 and LCHO_RS02035 | -
[Acyl-carrier-protein] acetyltransferase | CoA + H+ + hexadecanoyl-acp <=> Palmitoyl-CoA + ACP | cytosol | - | LCHO_RS03070 and LCHO_RS00370 | -
Malonyl-CoA:[acyl-carrier-protein] S-malonyltransferase | H+ + Malonyl-CoA + ACP <=> CoA + Malonyl-acyl-carrierprotein- | cytosol | 2.3.1.39, 2.3.1.85, 2.3.1.86 | LCHO_RS03070 and LCHO_RS00370 | -
butyryl-[acyl-carrier protein]:malonyl-[acyl-carrier-protein] C-acyltransferase (decarboxylating) | Butyryl-ACP + Malonyl-acyl-carrierprotein- => CO2 + 3-Oxohexanoyl-[acp] + ACP | cytosol | 2.3.1.179, 2.3.1.180, 2.3.1.41 | LCHO_RS03075 and LCHO_RS03055 | -
(3R)-3-Hydroxyhexanoyl-[acyl-carrier-protein]:NADP+ oxidoreductase | NADP + D-3-Hydroxyhexanoyl-[acp] <=> NADPH + 3-Oxohexanoyl-[acp] | cytosol | 1.1.1.100, 2.3.1.85, 2.3.1.86 | LCHO_RS06120 and LCHO_RS03065 and LCHO_RS04090 and LCHO_RS21260 and LCHO_RS04125 and LCHO_RS19815 and LCHO_RS02035 | -
acetyl-CoA:[acyl-carrier-protein] S-acetyltransferase | Acetyl-CoA + ACP <=> CoA + Acetyl-ACP | cytosol | 2.3.1.179, 2.3.1.180, 2.3.1.38 | LCHO_RS03075 and LCHO_RS03055 | -
Acyl-[acyl-carrier-protein]:malonyl-[acyl-carrier-protein] C-acyltransferase (decarboxylating) | Malonyl-acyl-carrierprotein- + Acetyl-ACP => CO2 + Acetoacetyl-ACP + ACP | cytosol | 2.3.1.179, 2.3.1.180, 2.3.1.41 | LCHO_RS03075 and LCHO_RS03055 | -
(3R)-3-Hydroxybutanoyl-[acyl-carrier protein]:NADP+ oxidoreductase | NADP + (R)-3-Hydroxybutanoyl-[acyl-carrier protein] <=> NADPH + Acetoacetyl-ACP | cytosol | 1.1.1.100, 2.3.1.85, 2.3.1.86 | LCHO_RS03065 and LCHO_RS06120 and LCHO_RS04090 and LCHO_RS21260 and LCHO_RS04125 and LCHO_RS19815 and LCHO_RS02035 | -
fatty-acyl-ACP synthase (n-C14:0ACP), mitochondrial | H2O + 2 NADP + CO2 + Myristoyl-ACP + ACP => 2 NADPH + 2 H+ + Dodecanoyl-ACP + Malonyl-acyl-carrierprotein- | cytosol | - | - | -
hexanoyl-[acyl-carrier protein]:malonyl-[acyl-carrier-protein] C-acyltransferase (decarboxylating) | H+ + Hexanoyl-ACP + Malonyl-acyl-carrierprotein- => CO2 + 3-oxooctanoyl-acp + ACP | cytosol | 2.3.1.179, 2.3.1.180, 2.3.1.41 | LCHO_RS03075 and LCHO_RS03055 | -
(3R)-3-Hydroxyoctanoyl-[acyl-carrier-protein]:NADP+ oxidoreductase | NADP + (R)-3-Hydroxyoctanoyl-[acyl-carrier protein] <=> NADPH + H+ + 3-oxooctanoyl-acp | cytosol | 1.1.1.100, 2.3.1.85, 2.3.1.86 | LCHO_RS03065 and LCHO_RS06120 and LCHO_RS04090 and LCHO_RS21260 and LCHO_RS04125 and LCHO_RS19815 and LCHO_RS02035 | -
Decanoyl-[acyl-carrier protein]:malonyl-[acyl-carrier-protein] C-acyltransferase (decarboxylating) | Decanoyl-ACP + Malonyl-acyl-carrierprotein- => CO2 + 3-oxododecanoyl-acp + ACP | cytosol | 2.3.1.179, 2.3.1.180, 2.3.1.41 | LCHO_RS03075 and LCHO_RS03055 | -
(3R)-3-Hydroxydodecanoyl-[acyl-carrier-protein]:NADP+ oxidoreductase | NADP + D-3-Hydroxydodecanoyl-[acp] <=> NADPH + 3-oxododecanoyl-acp | cytosol | 1.1.1.100, 2.3.1.85, 2.3.1.86 | LCHO_RS03065 and LCHO_RS06120 and LCHO_RS04090 and LCHO_RS21260 and LCHO_RS04125 and LCHO_RS19815 and LCHO_RS02035 | -
Tetradecanoyl-[acyl-carrier protein]:malonyl-[acyl-carrier-protein] C-acyltransferase (decarboxylating) | Myristoyl-ACP + Malonyl-acyl-carrierprotein- => CO2 + 3-oxohexadecanoyl-acp + ACP | cytosol | 2.3.1.179, 2.3.1.180, 2.3.1.41 | LCHO_RS03075 and LCHO_RS03055 | -
(3R)-3-Hydroxypalmitoyl-[acyl-carrier-protein]:NADP+ oxidoreductase | NADP + R-3-hydroxypalmitoyl-acyl-carrierprotein- <=> NADPH + 3-oxohexadecanoyl-acp | cytosol | 1.1.1.100, 2.3.1.85, 2.3.1.86 | LCHO_RS06120 and LCHO_RS03065 and LCHO_RS04090 and LCHO_RS21260 and LCHO_RS04125 and LCHO_RS19815 and LCHO_RS02035 | -
Octanoyl-[acyl-carrier protein]:malonyl-[acyl-carrier-protein] C-acyltransferase (decarboxylating) | Octanoyl-ACP + Malonyl-acyl-carrierprotein- => CO2 + 3-oxodecanoyl-acp + ACP | cytosol | 2.3.1.179, 2.3.1.180, 2.3.1.41 | LCHO_RS03075 and LCHO_RS03055 | -
(3R)-3-Hydroxydecanoyl-[acyl-carrier-protein]:NADP+ oxidoreductase | NADP + (R)-3-Hydroxydecanoyl-[acyl-carrier protein] <=> NADPH + H+ + 3-oxodecanoyl-acp | cytosol | 1.1.1.100, 2.3.1.85, 2.3.1.86 | LCHO_RS06120 and LCHO_RS04090 and LCHO_RS21260 and LCHO_RS19815 and LCHO_RS04125 and LCHO_RS03065 and LCHO_RS02035 | -
Decanoyl-[acyl-carrier protein]:malonyl-CoA C-acyltransferase(decarboxylating, oxoacyl- and enoyl-reducing) | NADH + 2 H+ + (2E)-Decenoyl-[acp] => NAD + Decanoyl-ACP | cytosol | 1.3.1.9, 2.3.1.86 | LCHO_RS13985 and LCHO_RS08495 | -
Butyryl-[acyl-carrier protein]:malonyl-CoA C-acyltransferase(decarboxylating, oxoacyl- and enoyl-reducing) | NADH + 2 H+ + But-2-enoyl-[acyl-carrier protein] => NAD + Butyryl-ACP | cytosol | 1.3.1.9, 2.3.1.86 | LCHO_RS08495 and LCHO_RS13985 | -
rxn07579 | NADH + H+ + (2E)-Octadecenoyl-[acp] <=> NAD + Stearoyl-[acyl-carrier protein] | cytosol | 1.3.1.-, 1.3.1.9 | LCHO_RS08495 and LCHO_RS13985 | -
fatty-acid--CoA ligase (hexadecenoate), peroxisomal | ATP + CoA + hexadecenoate => PPi + AMP + Hexadecenoyl-CoA | cytosol | - | LCHO_RS02140 and LCHO_RS11835 and LCHO_RS17120 and LCHO_RS06450 | -
Octanoyl-[acyl-carrier protein]:malonyl-CoA C-acyltransferase(decarboxylating, oxoacyl- and enoyl-reducing) | NADH + H+ + (2E)-Octenoyl-[acp] => NAD + Octanoyl-ACP | cytosol | 1.3.1.9, 2.3.1.86 | LCHO_RS13985 and LCHO_RS08495 | -
Palmitate:CoA ligase (AMP-forming) | ATP + CoA + Palmitate => PPi + AMP + H+ + Palmitoyl-CoA | cytosol | 6.2.1.3 | LCHO_RS02140 and LCHO_RS11835 and LCHO_RS17120 and LCHO_RS06450 | -
Hexadecanoyl-[acyl-carrier protein]:malonyl-CoA C-acyltransferase(decarboxylating, oxoacyl- and enoyl-reducing) | NADH + H+ + (2E)-Hexadecenoyl-[acp] => NAD + hexadecanoyl-acp | cytosol | 1.3.1.9, 2.3.1.86 | LCHO_RS13985 and LCHO_RS08495 | -
Tetradecanoyl-[acyl-carrier protein]:malonyl-CoA C-acyltransferase(decarboxylating, oxoacyl- and enoyl-reducing) | NADH + 2 H+ + (2E)-Tetradecenoyl-[acp] => NAD + Myristoyl-ACP | cytosol | 1.3.1.9, 2.3.1.86 | LCHO_RS13985 and LCHO_RS08495 | -
Hexanoyl-[acyl-carrier protein]:malonyl-CoA C-acyltransferase(decarboxylating, oxoacyl- and enoyl-reducing) | NADH + H+ + (2E)-Hexenoyl-[acp] => NAD + Hexanoyl-ACP | cytosol | 1.3.1.9, 2.3.1.86 | LCHO_RS13985 and LCHO_RS08495 | -

Genes: LCHO_RS03075, LCHO_RS03055, LCHO_RS19850, LCHO_RS19845, LCHO_RS08495, LCHO_RS13985, LCHO_RS03070, LCHO_RS00370, LCHO_RS06120, LCHO_RS03065, LCHO_RS04090, LCHO_RS21260, LCHO_RS04125, LCHO_RS19815, LCHO_RS02035, LCHO_RS02140, LCHO_RS11835, LCHO_RS17120, LCHO_RS06450

Subsystem: Fatty acid biosynthesis